iMF217_v2 (mfondi/CDKL5_recombinant_production), a genome-scale metabolic model of an organism or community that the file does not name: subsystems with one or two reactions
The model file names no subsystems; reactions are grouped by the subsystem or pathway that their identifiers have in BiGG, VMH, KEGG or MetaCyc, so a group may be only a fragment of its pathway.

Carbon fixation in photosynthetic organisms
- D-fructose-6-phosphate + Glyceraldehyde3-phosphate ⇌ D-Xylulose5-phosphate + D-Erythrose4-phosphate in the cytosol. D-Fructose 6-phosphate:D-glyceraldehyde-3-phosphate glycolaldehyde (EC 2.2.1.1), encoded by PSHA_RS03280. KEGG_RID:R01830
- Sedoheptulose 1,7-bisphosphate ⇌ Glycerone-phosphate + D-Erythrose4-phosphate in the cytosol. Sedoheptulose 1,7-bisphosphate D-glyceraldehyde-3-phosphate-lyase (EC 4.1.2.-, 4.1.2.13), encoded by PSHA_RS08555 or (PSHA_RS05440 and PSHA_RS17470) or PSHA_RS02925. KEGG_RID:R01829
PROTEIN_CLASS:4.1.2.13

ATP biosynthesis
- ADP [cytosol] + Phosphate [cytosol] + 4 H+ [extracellular] ⇌ H2O [cytosol] + ATP [cytosol] + 3 H+ [cytosol]. ATP synthase (four protons for one ATP) (EC 3.6.3.14, 7.1.2.2), encoded by PSHA_RS14795 and PSHA_RS14790 and PSHA_RS14785 and PSHA_RS14780 and PSHA_RS14775 and PSHA_RS14770 and PSHA_RS14765 and PSHA_RS14760 and PSHA_RS14755.

long-chain fatty acid activation
- ATP + CoA + H+ + ocdca → PPi + AMP + strcoa in the cytosol. fatty-acid--CoA ligase (octadecanoate) (EC 6.2.1.3), encoded by (PSHA_RS06855 and PSHA_RS17250) or (PSHA_RS10520 and PSHA_RS10530).
- ATP + CoA + H+ + Myristic acid → PPi + AMP + Myristoyl-CoA in the cytosol. fatty-acid--CoA ligase (tetradecanoate) (EC 6.2.1.3), encoded by (PSHA_RS06855 and PSHA_RS17250) or (PSHA_RS10520 and PSHA_RS10530).

Inositol phosphate metabolism
- H2O + Inositol 1-phosphate ⇌ Phosphate + H+ + L-Inositol in the cytosol. myo-Inositol 1-phosphate phosphahydrolase (EC 3.1.3.25), encoded by PSHA_RS01600 and PSHA_RS01020. KEGG_RID:R01185
- H2O + Inositol 4-phosphate → Phosphate + H+ + L-Inositol in the cytosol. myo-Inositol 4-phosphate phosphahydrolase (EC 3.1.3.25), encoded by PSHA_RS01600 and PSHA_RS01020. KEGG_RID:R01186
PROTEIN_CLASS:3.1.3.25

aerobic respiration I (cytochrome c)
- NADH + H+ + Ubiquinone-8 → NAD + Ubiquinol-8 in the cytosol. NADH dehydrogenase (ubiquinone-8 ) (EC 1.6.5.2, 1.6.5.3, 1.6.5.9), encoded by PSHA_RS15440.
- Succinate + Ubiquinone-8 ⇌ Fumarate + Ubiquinol-8 in the cytosol. succinate dehydrogenase (irreversible) (EC 1.3.99.1), encoded by PSHA_RS08095 and PSHA_RS08090 and PSHA_RS08085 and PSHA_RS08080.

glycerol-3-phosphate to cytochrome bo oxidase electron transfer
- Glycerol-3-phosphate + Ubiquinone-8 → Glycerone-phosphate + Ubiquinol-8 in the cytosol. glycerol-3-phosphate dehydrogenase (ubiquinone-8) (EC 1.1.5.3, 1.1.99.5), encoded by PSHA_RS00950.
- Glycerol-3-phosphate + 2-Demethylmenaquinone 8 → Glycerone-phosphate + 2-Demethylmenaquinol 8 in the cytosol. glycerol-3-phosphate dehydrogenase (demethylmenaquinone-8) (EC 1.1.5.3, 1.1.99.5), encoded by PSHA_RS00950.

pentose phosphate pathway (oxidative branch) I
- NADP + D-glucose-6-phosphate ⇌ NADPH + H+ + 6-phospho-D-glucono-1-5-lactone in the cytosol. D-Glucose-6-phosphate:NADP+ 1-oxoreductase (EC 1.1.1.363, 1.1.1.49), encoded by PSHA_RS05655. KEGG_RID:R00835

superoxide radicals degradation
- 2 O2- ⇌ O2 + H2O2 in the cytosol. Superoxide:superoxide oxidoreductase (EC 1.15.1.1), encoded by PSHA_RS05995. KEGG_RID:R00275

Methane metabolism
- D-fructose-1,6-bisphosphate ⇌ Glycerone-phosphate + Glyceraldehyde3-phosphate in the cytosol. D-Fructose-1,6-bisphosphate D-glyceraldehyde-3-phosphate-lyase (EC 4.1.2.13), encoded by PSHA_RS08555 or (PSHA_RS05440 and PSHA_RS17470) or PSHA_RS02925. KEGG_RID:R01068
- H2O + D-fructose-1,6-bisphosphate → Phosphate + H+ + D-fructose-6-phosphate in the cytosol. D-Fructose-1,6-bisphosphate 1-phosphohydrolase (EC 3.1.3.11), encoded by PSHA_RS08550 or (PSHA_RS02245 and PSHA_RS17475). KEGG_RID:R00762

Cyanoamino acid metabolism
- L-Glutamate + L-3-Cyanoalanine ⇌ H2O + gamma-Glutamyl-beta-cyanoalanine in the cytosol. (5-Glutamyl)-peptide:amino-acid 5-glutamyltransferase (EC 2.3.2.2), encoded by PSHA_RS07690. KEGG_RID:R03970
PROTEIN_CLASS:2.3.2.2
- L-Glutamate + 3-Aminopropiononitrile ⇌ H2O + gamma-Glutamyl-3-aminopropiononitrile in the cytosol. gamma-Glutamyl-beta-aminopropiononitrile amidohydrolase (EC 2.3.2.2), encoded by PSHA_RS12100.

Aminobenzoate degradation
- H2O + 4-Nitrophenyl phosphate → Phosphate + H+ + PNP in the cytosol. 4-Nitrophenyl phosphate phosphohydrolase (EC 3.1.3.1, 3.1.3.2, 3.1.3.41), encoded by PSHA_RS14625 and PSHA_RS14620 and PSHA_RS17240. KEGG_RID:R03024
PROTEIN_CLASS:3.1.3.1

Pentose and glucuronate interconversions
- UTP + Glucose-1-phosphate ⇌ PPi + UDP-glucose in the cytosol. UTP:alpha-D-glucose-1-phosphate uridylyltransferase (EC 2.7.7.9), encoded by PSHA_RS03660. KEGG_RID:R00289
- H2O + 2 NAD + UDP-glucose ⇌ 2 NADH + 3 H+ + UDPglucuronate in the cytosol. UDPglucose:NAD+ oxidoreductase (EC 1.1.1.22), encoded by PSHA_RS02155. KEGG_RID:R00286

Tropane, piperidine and pyridine alkaloid biosynthesis
- 2-Aminoadipate 6-semialdehyde → H2O + H+ + delta1-Piperideine-6-L-carboxylate in the cytosol. 2-Aminoadipate 6-semialdehyde (EC 1.4.1.18), spontaneous (no gene). KEGG_RID:R02317

L-lysine biosynthesis I
- Pyruvate + L-Aspartate4-semialdehyde → 2 H2O + H+ + Dihydrodipicolinate in the cytosol. L-Aspartate-4-semialdehyde hydro-lyase (adding pyruvate and (EC 4.2.1.52), encoded by PSHA_RS16725 or PSHA_RS00905. KEGG_RID:R02292

superpathway of chorismate metabolism
- H2O + GTP → Formate + H+ + 7,8-Dihydroneopterin 3'-triphosphate in the cytosol. GTP 7,8-8,9-dihydrolase (EC 3.5.4.16), encoded by PSHA_RS00375 or PSHA_RS02675. KEGG_RID:R00424
- H+ + 1-4-Dihydroxy-2-naphthoate + Farnesylfarnesylgeraniol → CO2 + PPi + 2-Demethylmenaquinol 8 in the cytosol. 1,4-dihydroxy-2-naphthoate octaprenyltransferase (EC 2.5.1.74), encoded by AUTOCOMPLETION.

D-Alanine metabolism
- L-Alanine ⇌ D-Alanine in the cytosol. L-Alanine racemase (EC 5.1.1.1), encoded by PSHA_RS12000. KEGG_RID:R00401
- ATP + 2 D-Alanine ⇌ ADP + Phosphate + H+ + Ala-Ala in the cytosol. D-AlanineD-Alanine ligase (ADP-forming) (EC 6.3.2.4), encoded by PSHA_RS12320. KEGG_RID:R01150

superpathway of histidine, purine, and pyrimidine biosynthesis
- S-Dihydroorotate + Ubiquinone-8 → Orotate + Ubiquinol-8 in the cytosol. dihydoorotic acid dehydrogenase (quinone8) (EC 1.3.3.1, 1.3.5.2), encoded by PSHA_RS08180.

Lipid A-core biosynthesis (E. coli K-12)
- ADP-L-glycero-D-manno-heptose + heptosyl-kdo2-lipidA ⇌ ADP + heptosyl-heptosyl-kdo2-lipidA in the cytosol. heptosyltransferase II (LPS core synthesis) (EC 2.4.1.-), encoded by PSHA_RS11435.

Benzoate degradation
- NADP + (S)-3-Hydroxybutyryl-CoA ⇌ NADPH + H+ + Acetoacetyl-CoA in the cytosol. (S)-3-Hydroxybutanoyl-CoA:NADP+ oxidoreductase (EC 1.1.1.157), encoded by PSHA_RS01980. KEGG_RID:R01976
PROTEIN_CLASS:1.1.1.157

aminopropanol phosphate biosynthesis II
- H+ + L-2-Amino-acetoacetate → CO2 + Aminoacetone in the cytosol. L-2-amino-3-oxobutanoate decarboxylation (spontaneous), spontaneous (no gene). KEGG_RID:R03758

Starch and sucrose metabolism
- H2O + Amylotriose → D-Glucose + Maltose in the cytosol. Amylomaltase (maltotriose) (EC 2.4.1.25, 2.4.1.8, 3.2.1.20), encoded by GapFill.
- H2O + Maltose ⇌ 2 D-Glucose in the cytosol. alpha-D-Glucoside glucohydrolase (EC 3.2.1.20), encoded by PSHA_RS06640 or PSHA_RS13970. KEGG_RID:R00028
PROTEIN_CLASS:3.2.1.20

Taurine and hypotaurine metabolism
- H+ + L-Cysteate ⇌ CO2 + Taurine in the cytosol. 3-Sulfoalanine carboxy-lyase (EC 4.1.1.-, 4.1.1.15, 4.1.1.29), encoded by PSHA_RS13010.
- O2 + 2-Oxoglutarate + Taurine → CO2 + Succinate + Sulfite + Aminoacetaldehyde in the cytosol. Taurine, 2-oxoglutarate:O2 oxidoreductase (sulfite-forming) (EC 1.14.11.17), encoded by PSHA_RS10595. KEGG_RID:R05320

rubber biosynthesis
- Isopentenyldiphosphate + Farnesyldiphosphate ⇌ PPi + trans,trans,cis-Geranylgeranyl diphosphate in the cytosol. Farnesyl diphosphate:Isopentenyl diphosphate farnesyl transferase (EC 2.5.1.-), encoded by PSHA_RS10040. KEGG_RID:R05555
PROTEIN_CLASS:2.5.1.-

glycerol degradation I
- Glycerol [cytosol] ⇌ Glycerol [extracellular]. glycerol transport in/out via diffusion reversible, encoded by PSHA_RS17490.

ophiobolin F biosynthesis
- Isopentenyldiphosphate + Geranylgeranyl diphosphate ⇌ PPi + pendp in the cytosol. GGTT (EC 2.5.1.81), encoded by PSHA_RS13075 or PSHA_RS11650. KEGG_RID:R07475

Biosynthesis of siderophore group nonribosomal peptides
- H2O + Isochorismate → Pyruvate + 2,3-Dihydroxy-2,3-dihydrobenzoate in the cytosol. Isochorismate pyruvate-hydrolase (EC 3.3.2.1), encoded by PSHA_RS16180. KEGG_RID:R03037
- NAD + 2,3-Dihydroxy-2,3-dihydrobenzoate ⇌ NADH + H+ + 2,3-Dihydroxybenzoate in the cytosol. 2,3-dihydro-2,3-dihydroxybenzoate:NAD+ oxidoreductase (EC 1.3.1.28), encoded by PSHA_RS04355.

L-valine degradation I
- FAD + Isobutyryl-CoA ⇌ FADH2 + Methacrylyl-CoA in the cytosol. 2-Methylpropanoyl-CoA:(acceptor) 2,3-oxidoreductase (EC 1.3.99.3), encoded by PSHA_RS07170.

superpathway of (Kdo)2-lipid A biosynthesis
- D-Arabinose5-phosphate ⇌ D-Ribulose5-phosphate in the cytosol. D-Arabinose-5-phosphate ketol-isomerase (EC 5.3.1.13), encoded by PSHA_RS12535. KEGG_RID:R01530

Carbon fixation pathways in prokaryotes
- FAD + Succinate ⇌ Fumarate + FADH2 in the cytosol. Succinate:(acceptor) oxidoreductase (EC 1.3.99.1), encoded by PSHA_RS08095 and PSHA_RS08090 and PSHA_RS08085 and PSHA_RS08080. KEGG_RID:R00408

pyruvate fermentation to hexanol (engineered)
- NADH + H+ + (2E)-Hexenoyl-CoA → NAD + Hexanoyl-CoA in the cytosol. acyl-CoA dehydrogenase (hexanoyl-CoA) (EC 1.3.99.3), encoded by PSHA_RS16655 or (PSHA_RS04430 and PSHA_RS09640 and PSHA_RS10515) or PSHA_RS09485 or PSHA_RS04325.

(aminomethyl)phosphonate degradation
- H2O + PPi → 2 Phosphate + 2 H+ in the cytosol. Pyrophosphate phosphohydrolase (EC 3.6.1.1), encoded by PSHA_RS02160. KEGG_RID:R00004

superpathway of phospholipid biosynthesis I (bacteria)
- Glycerol-3-phosphate + strcoa → CoA + 1-octadecanoyl-sn-glycerol 3-phosphate in the cytosol. stearoyl-glycerol-3-phosphate O-acyltransferase (EC 2.3.1.15), encoded by (PSHA_RS08875 and PSHA_RS11360) or PSHA_RS00725.

pyruvate fermentation to propanoate I
- Succinate + Propionyl-CoA ⇌ Succinyl-CoA + Propionate in the cytosol. Propanoyl-CoA: succinate CoA-transferase (EC 2.8.3.-), encoded by PSHA_RS09895.